AGORA2 Streptococcus intermedius BA1: NAD metabolism
Organism: Streptococcus intermedius BA1
12 reactions and 13 genes.

- ATP + NAD+ -> ADP + H+ + NADP+ in the cytosol. NAD Kinase (EC 2.7.1.23), encoded by D593_RS05670.
- dTTP + NAD+ -> dTDP + H+ + NADP+ in the cytosol. NAD kinase (dTTP) (EC 2.7.1.23), encoded by D593_RS05670.
- ADP + H+ + NMN -> ATP + N-Ribosylnicotinamide in the cytosol. NMN phosphatase (EC 3.1.3.2), encoded by D593_RS05765.
- phosphate + N-Ribosylnicotinamide <-> H+ + Nicotinamide + alpha-D-Ribose 1-phosphate in the cytosol. Purine-Nucleoside Phosphorylase (EC 2.4.2.-, 2.4.2.1), encoded by (D593_RS03340 or D593_RS03345) or D593_RS03340 or (WP_009568398.1 or DQN42_RS03515).
- H2O + Nicotinamide -> Nicotinate + Ammonium in the cytosol. nicotinamidase (EC 3.5.1.19), encoded by D593_RS07235.
- H+ + Nicotinate + 5-Phospho-alpha-D-ribose 1-diphosphate -> Nicotinate D-ribonucleotide + Diphosphate in the cytosol. NAPRTase (EC 2.4.2.11), encoded by WP_009568113.1 or D593_RS01995.
- ATP + H+ + Nicotinate D-ribonucleotide -> Deamino-NAD+ + Diphosphate in the cytosol. Nicotinate-Nucleotide Adenylyltransferase (EC 2.7.7.1, 2.7.7.18), encoded by 1248420.3.1436_4.peg.
- ATP + Deamino-NAD+ + Ammonium -> AMP + H+ + NAD+ + Diphosphate in the cytosol. NAD synthase (nh3) (EC 6.3.1.5, 6.3.5.1), encoded by 1248420.3.379.peg.
- ATP + Deamino-NAD+ + L-glutamine + H2O -> AMP + L-glutamate + H+ + NAD+ + Diphosphate in the cytosol. NAD Synthase (Glutamine-Hydrolysing) (EC 6.3.5.1), encoded by WP_009567709.1.
- 5,6-Dimethylbenzimidazole + Nicotinate D-ribonucleotide -> N1-(5-Phospho-alpha-D-ribosyl)-5,6-dimethylbenzimidazole + H+ + Nicotinate in the cytosol. Nicotinate-nucleotide dimethylbenzimidazole phosphoribosyltransferase (EC 2.4.2.21), no gene assigned.
- H+ + Nicotinate + alpha-D-Ribose 1-phosphate <-> Nicotinate D-ribonucleoside + phosphate in the cytosol. nucleotide phosphatase (EC 2.4.2.1), encoded by (D593_RS03345 or D593_RS03340) or (DQN42_RS03515 or WP_009568398.1).
- Hydrogen peroxide + H+ + NADH -> 2 H2O + NAD+ in the cytosol. NADH peroxidase, encoded by D593_RS04490 or D593_RS04490.